Genome-scale model of Yarrowia lipolytica W29 (yhong075-sketch/iyali26_gem): Galactose metabolism
Organism: Yarrowia lipolytica
5 reactions and 4 genes.

- ATP + D-galactose -> 2 H+_p+1 + ADP + alpha-D-galactose 1-phosphate in the cytoplasm. galactokinase (EC 2.7.1.6), encoded by YALI1_C18258g [YALI1C18258g].
- 2 H+_p+1 + UTP + alpha-D-galactose 1-phosphate -> diphosphate + UDP-D-galactose in the cytoplasm. galactose-1-phosphate uridylyltransferase (EC 2.7.7.10, 2.7.7.64, 2.7.7.9), encoded by YALI1_F31405g [YALI1F31405g].
- UDP-D-glucose + 2 H+_p+1 <-> UDP-D-galactose in the cytoplasm. UDPglucose 4-epimerase (EC 5.1.3.2), encoded by COBRAProtein655 [YALI1E31754g].
- UDP-D-glucose + alpha-D-galactose 1-phosphate + 4 H+_p+1 <-> UDP-D-galactose + D-glucose 1-phosphate in the cytoplasm. UDPglucose--hexose-1-phosphate uridylyltransferase (EC 2.7.7.12), encoded by YALI1_F31405g [YALI1F31405g].
- UTP + D-glucose 1-phosphate <-> 2 H+_p+1 + UDP-D-glucose + diphosphate in the cytoplasm. UTP-glucose-1-phosphate uridylyltransferase (EC 2.7.7.9), encoded by YALI1_A02775g [YALI1A02775g].